Inositol phosphate metabolism - Devosia sp. SD17-2
KEGG pathway devs00562
Organism: Devosia sp. SD17-2 (Prokaryotes > Bacteria > Alphaproteobacteria > Devosia)
Derived from the reference map by orthology, which does not show that the pathway is active here.
Only part of this genome's gene assignments is listed here.
Class: Metabolism > Carbohydrate metabolism

## Reactions
2-Deoxy-5-keto-D-gluconic acid => 2-Deoxy-5-keto-D-gluconic acid 6-phosphate. 2-Deoxy-5-keto-D-gluconic acid + ATP <=> 2-Deoxy-5-keto-D-gluconic acid 6-phosphate + ADP (R05661, EC 2.7.1.92). Catalysed by 5-dehydro-2-deoxygluconokinase: iolC (NYQ88_14470).
